# Cardiolipin Biosynthesis CL(12:0/16:1(9Z)/16:1(11Z)/28:1(9Z)) (SMP0006624, PW007422)

Organism: Saccharomyces cerevisiae
Category: Metabolite Pathway / Metabolic

## Summary
The biosynthesis of cardiolipin (CL) begins in the endoplasmic reticulum. Glycerone phosphate interacts with an NADPH resulting in the release of NADP and glycerol 3-phosphate. Glycerol 3-phosphate reacts with glycerol-3-phosphate O-acyltransferase resulting in the release of 1-acyl-sn-glycerol 3-phosphate (lysophosphatidic acid or LysoPA). The resulting compound reacts with an acyl-CoA via lysophosphatidate acyltransferase, resulting in the release of a phosphatidic acid (PA or 1,2-diacyl-sn-glycerol 3-phosphate). Phosphatidic acid is transported to the mitochondrial outer membrane. Once in, it gets transported into the mitochondrial inner membrane. The phosphatidic acid reacts with cytidine triphosphate through a phosphatidate cytidyltransferase resulting in the release of a CDP-diacylglycerol (CDP-DG). The resulting compound reacts with a glycerol 3-phosphate through a CDP-diacylglycerol-glycerol-3-phosphate 3-phosphatidyltransferase resulting in the release of cytidine monophosphate and phosphatidylglycerophosphate (PGP). PGP reacts with phosphatidylglycerophosphatase GEP4 resulting in the release of phosphatidylglycerol (PG). PG reacts with a CDP-DG through a cardiolipin synthase resulting in the release of CL and cytidine monophosphate. Cardiolipin remodelling begins with the removal of an acyl chain to form 1-monolysocardiolipin (1-MLCL) via the lipase Cld1p. This is followed by the enzyme Taz1p transferring an acyl chain from a phospholipid (e.g. phosphatidylcholine) to reform cardiolipin.

## Steps
1. Hydrogen Ion + Glycerone phosphate + NADPH => NADP + Glycerol 3-phosphate
2. (2E)-Hexadecenoyl-CoA + Glycerol 3-phosphate => Coenzyme A + 1-palmitoylglycerol 3-phosphate; catalysed by Glycerol-3-phosphate O-acyltransferase (GPT2, SCT1)
3. Palmityl-CoA + 1-palmitoylglycerol 3-phosphate => Coenzyme A + PA(12:0/16:1(9Z)); catalysed by oleoyl-CoA: lysophosphatidate acyltransferase (LOA1, ALE1, TGL4, SLC1, TGL5)
4. Transport: PA(12:0/16:1(9Z)) [Endoplasmic Reticulum] => PA(12:0/16:1(9Z)) [Mitochondrial Outer Membrane]; transporter: ERMES COMPLEX (MMM1, MDM12, MDM10, MDM34)
5. Transport: PA(12:0/16:1(9Z)) [Mitochondrial Outer Membrane] => PA(12:0/16:1(9Z)) [Inner Membrane]; transporter: Ups1/Mdm35p heterodimer (UPS1, MDM35)
6. PA(12:0/16:1(9Z)) + Cytidine triphosphate + Hydrogen Ion => CDP-DG(12:0/16:1(9Z)) + Pyrophosphate; catalysed by Phosphatidate cytidylyltransferase (CDS1, TAM41); EC 2.7.7.41
7. CDP-DG(12:0/16:1(9Z)) + Glycerol 3-phosphate => Cytidine monophosphate + PGP(16:0/16:0) + Hydrogen Ion; catalysed by CDP-diacylglycerol--glycerol-3-phosphate 3-phosphatidyltransferase (PGS1); EC 2.7.8.5
8. Water + PGP(16:0/16:0) => PG(16:0/16:0) + Phosphate; catalysed by Phosphatidylglycerophosphatase GEP4, mitochondrial (GEP4); EC 3.1.3.27
9. PG(16:0/16:0) + CDP-DG(16:1(11Z)/28:1(9Z)) => Cytidine monophosphate + Hydrogen Ion + CL(12:0/16:1(9Z)/16:1(11Z)/28:1(9Z)); catalysed by Cardiolipin synthase (CMP-forming) (CRD1); EC 2.7.8.41
10. CL(12:0/16:1(9Z)/16:1(11Z)/28:1(9Z)) => CL(12:0/16:1(9Z)/16:1(11Z)/28:1(9Z)) (the change is not specified)
11. CL(12:0/16:1(9Z)/16:1(11Z)/28:1(9Z)) => 1-MLCL(0:0/16:0/16:0/16:0); catalysed by lipase Cldp1 (CENPK1137D_3078)
12. 1-MLCL(0:0/16:0/16:0/16:0) => 2-MLCL(16:0/16:0/16:0/0:0)
13. 2-MLCL(16:0/16:0/16:0/0:0) => 2-MLCL(16:0/16:0/16:0/0:0) (the change is not specified)
14. 2-MLCL(16:0/16:0/16:0/0:0) => CL(12:0/16:1(9Z)/16:1(11Z)/28:1(9Z)); catalysed by transacylase Taz1p (CENPK1137D_1833)

## Proteins
Glycerol-3-phosphate O-acyltransferase 2 (GPT2, P36148); Glycerol-3-phosphate O-acyltransferase 1 (SCT1, P32784); acyl-CoA:lyso-phospholipid acyltransferase (ALE1, Q08548); Probable 1-acyl-sn-glycerol-3-phosphate acyltransferase (SLC1, P33333); Lipase 4 (TGL4, P36165); Lysophosphatidic acid:oleoyl-CoA acyltransferase 1 (LOA1, Q06508); Lipase 5 (TGL5, Q12043); CDP-diacylglycerol--glycerol-3-phosphate 3-phosphatidyltransferase (PGS1, P25578); Phosphatidate cytidylyltransferase, mitochondrial (TAM41, P53230); Phosphatidylglycerophosphatase GEP4, mitochondrial (GEP4, P38812); Protein UPS1, mitochondrial (UPS1, Q05776); Mitochondrial distribution and morphology protein 34 (MDM34, P53083); Phosphatidate cytidylyltransferase (CDS1, P38221); Mitochondrial distribution and morphology protein 35 (MDM35, O60200); Maintenance of mitochondrial morphology protein 1 (MMM1, P41800); Mitochondrial distribution and morphology protein 10 (MDM10, P18409); Mitochondrial distribution and morphology protein 12 (MDM12, Q92328); Cardiolipin synthase (CMP-forming) (CRD1, Q07560); lipase Cldp1 (CENPK1137D_3078, N1P9W4); transacylase Taz1p (CENPK1137D_1833, N1NWI7)

## Metabolites
(2E)-Hexadecenoyl-CoA; 1-MLCL(0:0/16:0/16:0/16:0); 1-palmitoylglycerol 3-phosphate; 2-MLCL(16:0/16:0/16:0/0:0); CDP-DG(12:0/16:1(9Z)); CDP-DG(16:1(11Z)/28:1(9Z)); CL(12:0/16:1(9Z)/16:1(11Z)/28:1(9Z)); Coenzyme A; Cytidine monophosphate; Cytidine triphosphate; Glycerol 3-phosphate; Glycerone phosphate; Hydrogen Ion; NADP; NADPH; PA(12:0/16:1(9Z)); PG(16:0/16:0); PGP(16:0/16:0); Palmityl-CoA; Phosphate; Pyrophosphate; Water

## References
PMID 8196651, PMID 7961476, PMID 15210723, PMID 7476212, PMID 8789261, PMID 9169874, PMID 11544256, PMID 8196765, PMID 24374639, PMID 7608137, PMID 1332308, PMID 8972579, PMID 8203164